One subsystem of The Consensus Genome-Scale Metabolic Model of Yeast (hongzhonglu/digital_cell_course), a genome-scale metabolic model of Saccharomyces cerevisiae S288C: 72 reactions and 3 genes.

- laurate [cytoplasm] <=> laurate [endoplasmic reticulum membrane]. laurate transport, cytoplasm-ER membrane, no gene assigned.
- myristate [cytoplasm] <=> myristate [endoplasmic reticulum membrane]. myristate transport, cytoplasm-ER membrane, no gene assigned.
- palmitate [cytoplasm] <=> palmitate [endoplasmic reticulum membrane]. palmitate transport, cytoplasm-ER membrane, no gene assigned.
- palmitoleate [cytoplasm] <=> palmitoleate [endoplasmic reticulum membrane]. palmitoleate transport, cytoplasm-ER membrane, no gene assigned.
- stearate [cytoplasm] <=> stearate [endoplasmic reticulum membrane]. stearate transport, cytoplasm-ER membrane, no gene assigned.
- oleate [cytoplasm] <=> oleate [endoplasmic reticulum membrane]. oleate transport, cytoplasm-ER membrane, no gene assigned.
- malonyl-CoA [cytoplasm] <=> malonyl-CoA [endoplasmic reticulum membrane]. malonyl-CoA transport, cytoplasm-ER membrane, no gene assigned.
- lauroyl-CoA [cytoplasm] <=> lauroyl-CoA [endoplasmic reticulum membrane]. lauroyl-CoA transport, cytoplasm-ER membrane, no gene assigned.
- myristoyl-CoA [cytoplasm] <=> myristoyl-CoA [endoplasmic reticulum membrane]. myristoyl-CoA transport, cytoplasm-ER membrane, no gene assigned.
- palmitoyl-CoA [cytoplasm] <=> palmitoyl-CoA [endoplasmic reticulum membrane]. palmitoyl-CoA transport, cytoplasm-ER membrane, no gene assigned.
- palmitoleoyl-CoA(4-) [cytoplasm] <=> palmitoleoyl-CoA(4-) [endoplasmic reticulum membrane]. palmitoleoyl-CoA transport, cytoplasm-ER membrane, no gene assigned.
- stearoyl-CoA [cytoplasm] <=> stearoyl-CoA [endoplasmic reticulum membrane]. stearoyl-CoA transport, cytoplasm-ER membrane, no gene assigned.
- oleoyl-CoA [cytoplasm] <=> oleoyl-CoA [endoplasmic reticulum membrane]. oleoyl-CoA transport, cytoplasm-ER membrane, no gene assigned.
- icosanoyl-CoA [cytoplasm] <=> icosanoyl-CoA [endoplasmic reticulum membrane]. icosanoyl-CoA transport, cytoplasm-ER membrane, no gene assigned.
- docosanoyl-CoA [cytoplasm] <=> docosanoyl-CoA [endoplasmic reticulum membrane]. docosanoyl-CoA transport, cytoplasm-ER membrane, no gene assigned.
- tetracosanoyl-CoA [cytoplasm] <=> tetracosanoyl-CoA [endoplasmic reticulum membrane]. tetracosanoyl-CoA transport, cytoplasm-ER membrane, no gene assigned.
- hexacosanoyl-CoA [cytoplasm] <=> hexacosanoyl-CoA [endoplasmic reticulum membrane]. hexacosanoyl-CoA transport, cytoplasm-ER membrane, no gene assigned.
- H+ [cytoplasm] <=> H+ [endoplasmic reticulum membrane]. H+ transport, cytoplasm-ER membrane, no gene assigned.
- H2O [cytoplasm] <=> H2O [endoplasmic reticulum membrane]. H2O transport, cytoplasm-ER membrane, encoded by AQY2 [YLL052C] or AQY1 [YPR192W].
- CO2 [cytoplasm] <=> CO2 [endoplasmic reticulum membrane]. CO2 transport, cytoplasm-ER membrane, no gene assigned.
- CoA [cytoplasm] <=> CoA [endoplasmic reticulum membrane]. coenzyme A transport, cytoplasm-ER membrane, no gene assigned.
- NADPH [cytoplasm] <=> NADPH [endoplasmic reticulum membrane]. NADPH transport, cytoplasm-ER membrane, no gene assigned.
- NADP(+) [cytoplasm] <=> NADP(+) [endoplasmic reticulum membrane]. NADP(+) transport, cytoplasm-ER membrane, no gene assigned.
- oxygen [cytoplasm] <=> oxygen [endoplasmic reticulum membrane]. O2 transport, cytoplasm-ER membrane, no gene assigned.
- NADH [cytoplasm] <=> NADH [endoplasmic reticulum membrane]. NADH transport, cytoplasm-ER membrane, no gene assigned.
- NAD [cytoplasm] <=> NAD [endoplasmic reticulum membrane]. NAD transport, cytoplasm-ER membrane, no gene assigned.
- glycerol 3-phosphate [cytoplasm] <=> glycerol 3-phosphate [endoplasmic reticulum membrane]. glycerol 3-phosphate transport, cytoplasm-ER membrane, no gene assigned.
- dihydroxyacetone phosphate [cytoplasm] <=> dihydroxyacetone phosphate [endoplasmic reticulum membrane]. dihydroxyacetone phosphate transport, cytoplasm-ER membrane, no gene assigned.
- diphosphate [cytoplasm] <=> diphosphate [endoplasmic reticulum membrane]. diphosphate transport, cytoplasm-ER membrane, no gene assigned.
- phosphate [cytoplasm] <=> phosphate [endoplasmic reticulum membrane]. phosphate transport, cytoplasm-ER membrane, no gene assigned.
- CTP [cytoplasm] <=> CTP [endoplasmic reticulum membrane]. CTP transport, cytoplasm-ER membrane, no gene assigned.
- CDP [cytoplasm] <=> CDP [endoplasmic reticulum membrane]. CDP transport, cytoplasm-ER membrane, no gene assigned.
- CMP [cytoplasm] <=> CMP [endoplasmic reticulum membrane]. CMP transport, cytoplasm-ER membrane, no gene assigned.
- CDP-ethanolamine [cytoplasm] <=> CDP-ethanolamine [endoplasmic reticulum membrane]. CDP-ethanolamine transport, cytoplasm-ER membrane, no gene assigned.
- CDP-choline [cytoplasm] <=> CDP-choline [endoplasmic reticulum membrane]. CDP-choline transport, cytoplasm-ER membrane, no gene assigned.
- ATP [cytoplasm] <=> ATP [endoplasmic reticulum membrane]. ATP transport, cytoplasm-ER membrane, no gene assigned.
- AMP [cytoplasm] <=> AMP [endoplasmic reticulum membrane]. AMP transport, cytoplasm-ER membrane, no gene assigned.
- L-serine [cytoplasm] <=> L-serine [endoplasmic reticulum membrane]. L-serine transport, cytoplasm-ER membrane, encoded by GAP1 [YKR039W].
- myo-inositol [cytoplasm] <=> myo-inositol [endoplasmic reticulum membrane]. myo-inositol transport, cytoplasm-ER membrane, no gene assigned.
- S-adenosyl-L-methionine [cytoplasm] <=> S-adenosyl-L-methionine [endoplasmic reticulum membrane]. S-adenosyl-L-methionine transport, cytoplasm-ER membrane, no gene assigned.
- S-adenosyl-L-homocysteine [cytoplasm] <=> S-adenosyl-L-homocysteine [endoplasmic reticulum membrane]. S-adenosyl-L-homocysteine transport, cytoplasm-ER membrane, no gene assigned.
- episterol [cytoplasm] <=> episterol [endoplasmic reticulum membrane]. episterol transport, cytoplasm-ER membrane, no gene assigned.
- fecosterol [cytoplasm] <=> fecosterol [endoplasmic reticulum membrane]. fecosterol transport, cytoplasm-ER membrane, no gene assigned.
- lanosterol [cytoplasm] <=> lanosterol [endoplasmic reticulum membrane]. lanosterol transport, cytoplasm-ER membrane, no gene assigned.
- ergosterol [cytoplasm] <=> ergosterol [endoplasmic reticulum membrane]. ergosterol transport, cytoplasm-ER membrane, no gene assigned.
- zymosterol [cytoplasm] <=> zymosterol [endoplasmic reticulum membrane]. zymosterol transport, cytoplasm-ER membrane, no gene assigned.
- diglyceride (1-16:0, 2-16:1) [cytoplasm] <=> diglyceride (1-16:0, 2-16:1) [endoplasmic reticulum membrane]. diglyceride (1-16:0, 2-16:1) transport, cytoplasm-ER membrane, no gene assigned.
- diglyceride (1-16:1, 2-16:1) [cytoplasm] <=> diglyceride (1-16:1, 2-16:1) [endoplasmic reticulum membrane]. diglyceride (1-16:1, 2-16:1) transport, cytoplasm-ER membrane, no gene assigned.
- diglyceride (1-18:0, 2-16:1) [cytoplasm] <=> diglyceride (1-18:0, 2-16:1) [endoplasmic reticulum membrane]. diglyceride (1-18:0, 2-16:1) transport, cytoplasm-ER membrane, no gene assigned.
- diglyceride (1-18:1, 2-16:1) [cytoplasm] <=> diglyceride (1-18:1, 2-16:1) [endoplasmic reticulum membrane]. diglyceride (1-18:1, 2-16:1) transport, cytoplasm-ER membrane, no gene assigned.
- diglyceride (1-16:0, 2-18:1) [cytoplasm] <=> diglyceride (1-16:0, 2-18:1) [endoplasmic reticulum membrane]. diglyceride (1-16:0, 2-18:1) transport, cytoplasm-ER membrane, no gene assigned.
- diglyceride (1-16:1, 2-18:1) [cytoplasm] <=> diglyceride (1-16:1, 2-18:1) [endoplasmic reticulum membrane]. diglyceride (1-16:1, 2-18:1) transport, cytoplasm-ER membrane, no gene assigned.
- diglyceride (1-18:0, 2-18:1) [cytoplasm] <=> diglyceride (1-18:0, 2-18:1) [endoplasmic reticulum membrane]. diglyceride (1-18:0, 2-18:1) transport, cytoplasm-ER membrane, no gene assigned.
- diglyceride (1-18:1, 2-18:1) [cytoplasm] <=> diglyceride (1-18:1, 2-18:1) [endoplasmic reticulum membrane]. diglyceride (1-18:1, 2-18:1) transport, cytoplasm-ER membrane, no gene assigned.
- 1-phosphatidyl-1D-myo-inositol (1-16:0, 2-16:1) [cytoplasm] <=> 1-phosphatidyl-1D-myo-inositol (1-16:0, 2-16:1) [endoplasmic reticulum membrane]. 1-phosphatidyl-1D-myo-inositol (1-16:0, 2-16:1) transport, cytoplasm-ER membrane, no gene assigned.
- 1-phosphatidyl-1D-myo-inositol (1-16:1, 2-16:1) [cytoplasm] <=> 1-phosphatidyl-1D-myo-inositol (1-16:1, 2-16:1) [endoplasmic reticulum membrane]. 1-phosphatidyl-1D-myo-inositol (1-16:1, 2-16:1) transport, cytoplasm-ER membrane, no gene assigned.
- 1-phosphatidyl-1D-myo-inositol (1-18:0, 2-16:1) [cytoplasm] <=> 1-phosphatidyl-1D-myo-inositol (1-18:0, 2-16:1) [endoplasmic reticulum membrane]. 1-phosphatidyl-1D-myo-inositol (1-18:0, 2-16:1) transport, cytoplasm-ER membrane, no gene assigned.
- 1-phosphatidyl-1D-myo-inositol (1-18:1, 2-16:1) [cytoplasm] <=> 1-phosphatidyl-1D-myo-inositol (1-18:1, 2-16:1) [endoplasmic reticulum membrane]. 1-phosphatidyl-1D-myo-inositol (1-18:1, 2-16:1) transport, cytoplasm-ER membrane, no gene assigned.
- 1-phosphatidyl-1D-myo-inositol (1-16:0, 2-18:1) [cytoplasm] <=> 1-phosphatidyl-1D-myo-inositol (1-16:0, 2-18:1) [endoplasmic reticulum membrane]. 1-phosphatidyl-1D-myo-inositol (1-16:0, 2-18:1) transport, cytoplasm-ER membrane, no gene assigned.
- 1-phosphatidyl-1D-myo-inositol (1-16:1, 2-18:1) [cytoplasm] <=> 1-phosphatidyl-1D-myo-inositol (1-16:1, 2-18:1) [endoplasmic reticulum membrane]. 1-phosphatidyl-1D-myo-inositol (1-16:1, 2-18:1) transport, cytoplasm-ER membrane, no gene assigned.
- 1-phosphatidyl-1D-myo-inositol (1-18:0, 2-18:1) [cytoplasm] <=> 1-phosphatidyl-1D-myo-inositol (1-18:0, 2-18:1) [endoplasmic reticulum membrane]. 1-phosphatidyl-1D-myo-inositol (1-18:0, 2-18:1) transport, cytoplasm-ER membrane, no gene assigned.
- 1-phosphatidyl-1D-myo-inositol (1-18:1, 2-18:1) [cytoplasm] <=> 1-phosphatidyl-1D-myo-inositol (1-18:1, 2-18:1) [endoplasmic reticulum membrane]. 1-phosphatidyl-1D-myo-inositol (1-18:1, 2-18:1) transport, cytoplasm-ER membrane, no gene assigned.
- sn-glycero-3-phosphocholine [endoplasmic reticulum membrane] <=> sn-glycero-3-phosphocholine [cytoplasm]. sn-glycero-3-phosphocholine transport, ER membrane-cytoplasm, no gene assigned.
- ergosterol ester backbone [endoplasmic reticulum membrane] <=> ergosterol ester backbone [cytoplasm]. ergosterol ester transport, ER membrane-cytoplasm, no gene assigned. pseudo-reaction part of the SLIMEr formalism (PR #112); units in mg/gDWh
- phosphatidyl-L-serine backbone [endoplasmic reticulum membrane] <=> phosphatidyl-L-serine backbone [cytoplasm]. phosphatidyl-L-serine transport, ER membrane-cytoplasm, no gene assigned. pseudo-reaction part of the SLIMEr formalism (PR #112); units in mg/gDWh
- phosphatidylcholine backbone [endoplasmic reticulum membrane] <=> phosphatidylcholine backbone [cytoplasm]. phosphatidylcholine transport, ER membrane-cytoplasm, no gene assigned. pseudo-reaction part of the SLIMEr formalism (PR #112); units in mg/gDWh
- phosphatidylethanolamine backbone [endoplasmic reticulum membrane] <=> phosphatidylethanolamine backbone [cytoplasm]. phosphatidylethanolamine transport, ER membrane-cytoplasm, no gene assigned. pseudo-reaction part of the SLIMEr formalism (PR #112); units in mg/gDWh
- triglyceride backbone [endoplasmic reticulum membrane] <=> triglyceride backbone [cytoplasm]. triglyceride transport, ER membrane-cytoplasm, no gene assigned. pseudo-reaction part of the SLIMEr formalism (PR #112); units in mg/gDWh
- phosphatidate backbone [endoplasmic reticulum membrane] => phosphatidate backbone [cytoplasm]. phosphatidate transport, no gene assigned. pseudo-reaction part of the SLIMEr formalism (PR #112); units in mg/gDWh
- diglyceride backbone [endoplasmic reticulum membrane] => diglyceride backbone [cytoplasm]. diglyceride transport, no gene assigned. pseudo-reaction part of the SLIMEr formalism (PR #112); units in mg/gDWh
- sn-2-acyl-1-lysophosphatidylinositol backbone [endoplasmic reticulum membrane] => sn-2-acyl-1-lysophosphatidylinositol backbone [cytoplasm]. sn-2-acyl-1-lysophosphatidylinositol transport, no gene assigned. pseudo-reaction part of the SLIMEr formalism (PR #112); units in mg/gDWh
- ATP [cytoplasm] + ADP [endoplasmic reticulum membrane] <=> ADP [cytoplasm] + ATP [endoplasmic reticulum membrane]. ATP transport (EC 2.7.4.6), no gene assigned. added after Gapfilling (PR #185); rhea:34999; unknown transporter

Subsystem: Transport [c, erm]